One subsystem of AGORA2 Bifidobacterium longum subsp longum 44B, a genome-scale metabolic model of Bifidobacterium longum subsp longum 44B, version 2.01: 489 reactions and 83 genes (part 3 of 3).

321. O2 transport in via diffusion
   O2 [extracellular space] => O2 [cytosol]

322. Glucuronate transport in via proton symport O-Desmethylepigalantamine Glucuronide
   H+ [extracellular space] + O-Desmethylepigalantamine Glucuronide [extracellular space] => H+ [cytosol] + O-Desmethylepigalantamine Glucuronide [cytosol]

323. beta-glucuronidase reaction product export O-Desmethylepigalantamine
   O-Desmethylepigalantamine [cytosol] => O-Desmethylepigalantamine [extracellular space]

324. Glucuronate transport in via proton symport O-Desmethylgalantamine Glucuronide
   H+ [extracellular space] + O-Desmethylgalantamine Glucuronide [extracellular space] => H+ [cytosol] + O-Desmethylgalantamine Glucuronide [cytosol]

325. beta-glucuronidase reaction product export O-Desmethylgalantamine
   O-Desmethylgalantamine [cytosol] => O-Desmethylgalantamine [extracellular space]

326. Glucuronate transport in via proton symport Etravarine Monohydroxylated Glucuronide (M7)
   H+ [extracellular space] + Etravarine Monohydroxylated Glucuronide (M7) [extracellular space] => H+ [cytosol] + Etravarine Monohydroxylated Glucuronide (M7) [cytosol]

327. beta-glucuronidase reaction product export Etravarine Monohydroxylated (M1  M2  M3)
   Etravarine Monohydroxylated (M1, M2, M3) [cytosol] => Etravarine Monohydroxylated (M1, M2, M3) [extracellular space]

328. Glucuronate transport in via proton symport Phenobarbital O-Glucuronide
   H+ [extracellular space] + Phenobarbital O-Glucuronide [extracellular space] => H+ [cytosol] + Phenobarbital O-Glucuronide [cytosol]

329. beta-glucuronidase reaction product export P-Hydroxyphenobarbital
   P-Hydroxyphenobarbital [cytosol] => P-Hydroxyphenobarbital [extracellular space]

330. Orotate Transporter
   H+ [extracellular space] + Orotate [extracellular space] => H+ [cytosol] + Orotate [cytosol]

331. Lead (Pb+2) ABC transporter
   ATP [cytosol] + H2O [cytosol] + Lead [cytosol] => ADP [cytosol] + H+ [cytosol] + Lead [extracellular space] + phosphate [cytosol]
   Genes: HMPREF1312_RS08705 or HMPREF1312_RS04780

332. Phenylethylamine transport via proton symport, reversible
   H+ [extracellular space] + 2-phenylethanamine [extracellular space] <=> H+ [cytosol] + 2-phenylethanamine [cytosol]

333. Glucuronate transport in via proton symport 3-(3-Hydroxyphenyl)Propionate Glucuronide
   H+ [extracellular space] + 3-(3-Hydroxyphenyl)Propionate Glucuronide [extracellular space] => H+ [cytosol] + 3-(3-Hydroxyphenyl)Propionate Glucuronide [cytosol]

334. beta-glucuronidase reaction product export 3-(3-hydroxyphenyl)propionate
   p-hydroxyphenylpropionic acid [cytosol] => p-hydroxyphenylpropionic acid [extracellular space]

335. Glucuronate transport in via proton symport Phenacetin Glucuronide
   H+ [extracellular space] + Phenacetin Glucuronide [extracellular space] => H+ [cytosol] + Phenacetin Glucuronide [cytosol]

336. phosphate transport via ABC system, EC 3.6.3.27
   ATP [cytosol] + H2O [cytosol] + phosphate [extracellular space] => ADP [cytosol] + H+ [cytosol] + 2 phosphate [cytosol]
   Genes: HMPREF1312_RS09630 and HMPREF1312_RS09625 and HMPREF1312_RS09635 and HMPREF1312_RS09640

337. Transport of Orthophosphate, EC 3.2.1.18
   H+ [extracellular space] + phosphate [extracellular space] <=> H+ [cytosol] + phosphate [cytosol]
   Genes: HMPREF1312_RS04260

338. Pantothenate sodium symporter
   Sodium [extracellular space] + (R)-Pantothenate [extracellular space] => Sodium [cytosol] + (R)-Pantothenate [cytosol]
   Genes: 1161743.3.294.peg

339. Diphosphate exporter
   Diphosphate [cytosol] => Diphosphate [extracellular space]
   Genes: HMPREF1312_RS04260

340. Glucuronate transport in via proton symport Probenecid Acyl Beta-D-Glucuronide
   H+ [extracellular space] + Probenecid Acyl Beta-D-Glucuronide [extracellular space] => H+ [cytosol] + Probenecid Acyl Beta-D-Glucuronide [cytosol]

341. beta-glucuronidase reaction product export Probenecid
   Probenecid [cytosol] => Probenecid [extracellular space]

342. Glucuronate transport in via proton symport Prontosil Glucuronide
   H+ [extracellular space] + Prontosil Glucuronide [extracellular space] => H+ [cytosol] + Prontosil Glucuronide [cytosol]

343. beta-glucuronidase reaction product export Prontosil
   Prontosil [cytosol] => Prontosil [extracellular space]

344. Glucuronate transport in via proton symport Propranolol Glucuronide
   H+ [extracellular space] + Propranolol Glucuronide [extracellular space] => H+ [cytosol] + Propranolol Glucuronide [cytosol]

345. beta-glucuronidase reaction product export Propranolol
   Propranolol [cytosol] => Propranolol [extracellular space]

346. proline transporter
   Sodium [extracellular space] + L-proline [extracellular space] <=> Sodium [cytosol] + L-proline [cytosol]
   Genes: HMPREF1312_RS09025

347. Glucuronate transport in via proton symport Paroxetine Mii Glucuronide
   H+ [extracellular space] + Paroxetine Mii Glucuronide [extracellular space] => H+ [cytosol] + Paroxetine Mii Glucuronide [cytosol]

348. beta-glucuronidase reaction product export Paroxetine Mii
   Paroxetine Mii [cytosol] => Paroxetine Mii [extracellular space]

349. Glucuronate transport in via proton symport Paroxetine Mi Glucuronide
   H+ [extracellular space] + Paroxetine Mi Glucuronide [extracellular space] => H+ [cytosol] + Paroxetine Mi Glucuronide [cytosol]

350. beta-glucuronidase reaction product export Paroxetine Mi
   Paroxetine Mi [cytosol] => Paroxetine Mi [extracellular space]

351. Glucuronate transport in via proton symport pitavastatin-glucuronide
   H+ [extracellular space] + pitavastatin-glucuronide [extracellular space] => H+ [cytosol] + pitavastatin-glucuronide [cytosol]

352. beta-glucuronidase reaction product export pitavastatin
   pitavastatin [cytosol] => pitavastatin [extracellular space]

353. Glucuronate transport in via proton symport pravastatin glucuronide
   H+ [extracellular space] + pravastatin glucuronide [extracellular space] => H+ [cytosol] + pravastatin glucuronide [cytosol]

354. beta-glucuronidase reaction product export pravastatin
   pravastatin [cytosol] => pravastatin [extracellular space]

355. Transport of Pyridoxamine via Diffusion
   Pyridoxamine [extracellular space] <=> Pyridoxamine [cytosol]

356. Transport of Pyridoxine via Diffusion
   Pyridoxine [extracellular space] <=> Pyridoxine [cytosol]

357. Transport of Pyridoxal
   Pyridoxal [extracellular space] <=> Pyridoxal [cytosol]

358. Glucuronate transport in via proton symport Lactam N-Glucuronide Of R406
   H+ [extracellular space] + Lactam N-Glucuronide Of R406 [extracellular space] => H+ [cytosol] + Lactam N-Glucuronide Of R406 [cytosol]

359. beta-glucuronidase reaction product export R406
   R406 [cytosol] => R406 [extracellular space]

360. Glucuronate transport in via proton symport Glucuronide R529
   H+ [extracellular space] + Glucuronide R529 [extracellular space] => H+ [cytosol] + Glucuronide R529 [cytosol]

361. beta-glucuronidase reaction product export R529
   R529 [cytosol] => R529 [extracellular space]

362. raffinose transport via ABC system (import)
   ATP [cytosol] + H2O [cytosol] + Raffinose [extracellular space] => ADP [cytosol] + H+ [cytosol] + phosphate [cytosol] + Raffinose [cytosol]

363. beta-glucuronidase reaction product export regorafenib
   Regorafenib [cytosol] => Regorafenib [extracellular space]

364. Glucuronate transport in via proton symport Repaglinide Acyl-Beta-D-Glucuronide
   H+ [extracellular space] + Repaglinide Acyl-Beta-D-Glucuronide [extracellular space] => H+ [cytosol] + Repaglinide Acyl-Beta-D-Glucuronide [cytosol]

365. beta-glucuronidase reaction product export Repaglinide
   Repaglinide [cytosol] => Repaglinide [extracellular space]

366. riboflavin transport in via proton symport reversible
   H+ [extracellular space] + Riboflavin [extracellular space] <=> H+ [cytosol] + Riboflavin [cytosol]
   Genes: HMPREF1312_RS03005

367. Riboflavin Transport (ATP Dependent)
   ATP [cytosol] + H2O [cytosol] + Riboflavin [extracellular space] => ADP [cytosol] + H+ [cytosol] + phosphate [cytosol] + Riboflavin [cytosol]
   Genes: 1161743.3.1542.peg

368. L-rhamnose transport via proton symport
   H+ [extracellular space] + L-Rhamnose [extracellular space] <=> H+ [cytosol] + L-Rhamnose [cytosol]

369. Glucuronate transport in via proton symport SKF 104557 Carbamyl Glucuronide
   H+ [extracellular space] + SKF 104557 Carbamyl Glucuronide [extracellular space] => H+ [cytosol] + SKF 104557 Carbamyl Glucuronide [cytosol]

370. beta-glucuronidase reaction product export SKF 104557  (N-Despropyl Ropinirole)
   SKF 104557 (N-Despropyl Ropinirole) [cytosol] => SKF 104557 (N-Despropyl Ropinirole) [extracellular space]

371. Glucuronate transport in via proton symport SKF 96990 Glucuronide
   H+ [extracellular space] + SKF 96990 Glucuronide [extracellular space] => H+ [cytosol] + SKF 96990 Glucuronide [cytosol]

372. beta-glucuronidase reaction product export SKF 96990
   SKF 96990 [cytosol] => SKF 96990 [extracellular space]

373. Glucuronate transport in via proton symport SKF 89124 Glucuronide
   H+ [extracellular space] + SKF 89124 Glucuronide [extracellular space] => H+ [cytosol] + SKF 89124 Glucuronide [cytosol]

374. beta-glucuronidase reaction product export Hydroxy Ropinirole
   Hydroxy Ropinirole [cytosol] => Hydroxy Ropinirole [extracellular space]

375. Glucuronate transport in via proton symport rosuvastatin-glucuronide
   H+ [extracellular space] + rosuvastatin-glucuronide [extracellular space] => H+ [cytosol] + rosuvastatin-glucuronide [cytosol]

376. beta-glucuronidase reaction product export rosuvastatin
   rosuvastatin [cytosol] => rosuvastatin [extracellular space]

377. Glucuronate transport in via proton symport R-6-Hydroxywarfarin Glucuronate
   R-6-Hydroxywarfarin Glucuronate [extracellular space] + H+ [extracellular space] => R-6-Hydroxywarfarin Glucuronate [cytosol] + H+ [cytosol]

378. beta-glucuronidase reaction product export R-6-Hydroxywarfarin
   R-6-Hydroxywarfarin [cytosol] => R-6-Hydroxywarfarin [extracellular space]

379. Glucuronate transport in via proton symport R-7-Hydroxy Warfarin Glucuronate
   R-7-Hydroxy Warfarin Glucuronate [extracellular space] + H+ [extracellular space] => R-7-Hydroxy Warfarin Glucuronate [cytosol] + H+ [cytosol]

380. beta-glucuronidase reaction product export R-7-Hydroxywarfarin
   R-7-Hydroxywarfarin [cytosol] => R-7-Hydroxywarfarin [extracellular space]

381. Glucuronate transport in via proton symport R-8-Hydroxywarfarin Glucuronate
   R-8-Hydroxywarfarin Glucuronate [extracellular space] + H+ [extracellular space] => R-8-Hydroxywarfarin Glucuronate [cytosol] + H+ [cytosol]

382. beta-glucuronidase reaction product export R-8-Hydroxywarfarin
   R-8-Hydroxywarfarin [cytosol] => R-8-Hydroxywarfarin [extracellular space]

383. salicin transport via PEP:Pyr PTS
   Phosphoenolpyruvate [cytosol] + Salicin [extracellular space] => Pyruvate [cytosol] + Salicin 6-phosphate [cytosol]
   Genes: HMPREF1312_RS02770 and HMPREF1312_RS04795 and HMPREF1312_RS02770 and HMPREF1312_RS04790 and HMPREF1312_RS02770

384. D sorbitol transport via PEPPyr PTS
   Phosphoenolpyruvate [cytosol] + D-glucitol [extracellular space] => Pyruvate [cytosol] + D-Sorbitol 6-phosphate [cytosol]
   Genes: HMPREF1312_RS04790 and HMPREF1312_RS04795 and unknown genes

385. beta-glucuronidase reaction product export Sb-611855 (Intermediate Of M3)
   Sb-611855 (Intermediate Of M3) [cytosol] => Sb-611855 (Intermediate Of M3) [extracellular space]

386. beta-glucuronidase reaction product export Sb_Y (Intermediate Of M4)
   Sb_Y (Intermediate Of M4) [cytosol] => Sb_Y (Intermediate Of M4) [extracellular space]

387. Glucuronate transport in via proton symport SCH 488128
   H+ [extracellular space] + SCH 488128 [extracellular space] => H+ [cytosol] + SCH 488128 [cytosol]

388. Glucuronate transport in via proton symport SCH 57871 Glucuronide
   H+ [extracellular space] + SCH 57871 Glucuronide [extracellular space] => H+ [cytosol] + SCH 57871 Glucuronide [cytosol]

389. beta-glucuronidase reaction product export SCH 57871
   SCH 57871 [cytosol] => SCH 57871 [extracellular space]

390. L-serine reversible transport via proton symport
   H+ [extracellular space] + L-serine [extracellular space] <=> H+ [cytosol] + L-serine [cytosol]

391. Glucuronate transport in via proton symport Nw 1689 Acyl Glucuronide
   H+ [extracellular space] + Nw 1689 Acyl Glucuronide [extracellular space] => H+ [cytosol] + Nw 1689 Acyl Glucuronide [cytosol]

392. beta-glucuronidase reaction product export Nw 1689 (N-Dealkylated Safinamide)
   Nw 1689 (N-Dealkylated Safinamide) [cytosol] => Nw 1689 (N-Dealkylated Safinamide) [extracellular space]

393. Glucuronate transport in via proton symport Sulfathiazole Glucuronide
   H+ [extracellular space] + Sulfathiazole Glucuronide [extracellular space] => H+ [cytosol] + Sulfathiazole Glucuronide [cytosol]

394. beta-glucuronidase reaction product export Sulfathiazole
   Sulfathiazole [cytosol] => Sulfathiazole [extracellular space]

395. Glucuronate transport in via proton symport simvastatin-acyl-glucuronide
   H+ [extracellular space] + simvastatin-acyl-glucuronide [extracellular space] => H+ [cytosol] + simvastatin-acyl-glucuronide [cytosol]

396. Glucuronate transport in via proton symport 2-Sulfamoylacetylphenol Glucuronide
   H+ [extracellular space] + 2-Sulfamoylacetylphenol Glucuronide [extracellular space] => H+ [cytosol] + 2-Sulfamoylacetylphenol Glucuronide [cytosol]

397. beta-glucuronidase reaction product export 2-Sulfamoylacetylphenol
   2-Sulfamoylacetylphenol [cytosol] => 2-Sulfamoylacetylphenol [extracellular space]

398. beta-glucuronidase reaction product export simvastatin dihydroxy acid form
   simvastatin dihydroxy acid form [cytosol] => simvastatin dihydroxy acid form [extracellular space]

399. Glucuronate transport in via proton symport SN38 glucuronide
   H+ [extracellular space] + SN38 glucuronide [extracellular space] => H+ [cytosol] + SN38 glucuronide [cytosol]

400. beta-glucuronidase reaction product export SN-38 (active metabolite of irinotecan)
   SN-38 [cytosol] => SN-38 [extracellular space]

401. sulfate transport in via proton symport
   H+ [extracellular space] + sulfate [extracellular space] <=> H+ [cytosol] + sulfate [cytosol]

402. spermidine transport via ABC system, EC 3.6.3.31
   ATP [cytosol] + H2O [cytosol] + Spermidine [extracellular space] => ADP [cytosol] + H+ [cytosol] + phosphate [cytosol] + Spermidine [cytosol]

403. Glucuronate transport in via proton symport Sulfinpyrazone Glucuronide
   H+ [extracellular space] + Sulfinpyrazone Glucuronide [extracellular space] => H+ [cytosol] + Sulfinpyrazone Glucuronide [cytosol]

404. Glucuronate transport in via proton symport Sulfinpyrazone Sulfone Glucuronide
   H+ [extracellular space] + Sulfinpyrazone Sulfone Glucuronide [extracellular space] => H+ [cytosol] + Sulfinpyrazone Sulfone Glucuronide [cytosol]

405. beta-glucuronidase reaction product export Sulfinpyrazone Sulfone
   Sulfinpyrazone Sulfone [cytosol] => Sulfinpyrazone Sulfone [extracellular space]

406. beta-glucuronidase reaction product export Sulfinpyrazone
   Sulfinpyrazone [cytosol] => Sulfinpyrazone [extracellular space]

407. Glucuronate transport in via proton symport Sitagliptin M3 (Ether Glucuronide Conjugate Of A Hydroxylated Derivative)
   H+ [extracellular space] + Sitagliptin M3 (Ether Glucuronide Conjugate Of A Hydroxylated Derivative) [extracellular space] => H+ [cytosol] + Sitagliptin M3 (Ether Glucuronide Conjugate Of A Hydroxylated Derivative) [cytosol]

408. Glucuronate transport in via proton symport Sitagliptin M4 (N-Carbomyl Glucuronide Conjugate)
   H+ [extracellular space] + Sitagliptin M4 (N-Carbomyl Glucuronide Conjugate) [extracellular space] => H+ [cytosol] + Sitagliptin M4 (N-Carbomyl Glucuronide Conjugate) [cytosol]

409. beta-glucuronidase reaction product export Sitagliptin
   Sitagliptin [cytosol] => Sitagliptin [extracellular space]

410. stachyose transport via ABC system (import)
   ATP [cytosol] + H2O [cytosol] + Stachyose [extracellular space] => ADP [cytosol] + H+ [cytosol] + phosphate [cytosol] + Stachyose [cytosol]

411. succinate transport via proton symport
   H+ [extracellular space] + Succinate [extracellular space] <=> H+ [cytosol] + Succinate [cytosol]

412. sucrose transport via PEP:Pyr PTS, EC 2.7.1.69
   Phosphoenolpyruvate [cytosol] + Sucrose [extracellular space] => Pyruvate [cytosol] + Sucrose 6-phosphate [cytosol]
   Genes: unknown gene and HMPREF1312_RS04790 and HMPREF1312_RS04795 and unknown gene

413. Glucuronate transport in via proton symport S-4-Hydroxywarfarin Glucuronate
   S-4-Hydroxywarfarin Glucuronate [extracellular space] + H+ [extracellular space] => S-4-Hydroxywarfarin Glucuronate [cytosol] + H+ [cytosol]

414. beta-glucuronidase reaction product export S-4-Hydroxywarfarin
   S-4-Hydroxywarfarin [cytosol] => S-4-Hydroxywarfarin [extracellular space]

415. Glucuronate transport in via proton symport S-6-Hydroxywarfarin Glucuronate
   S-6-Hydroxywarfarin Glucuronate [extracellular space] + H+ [extracellular space] => S-6-Hydroxywarfarin Glucuronate [cytosol] + H+ [cytosol]

416. beta-glucuronidase reaction product export S-6-Hydroxywarfarin
   S-6-Hydroxywarfarin [cytosol] => S-6-Hydroxywarfarin [extracellular space]

417. Glucuronate transport in via proton symport N-(2-Methyl-3-Chlorophenyl)-Anthranilic Acid
   H+ [extracellular space] + N-(2-Methyl-3-Chlorophenyl)-Anthranilic Acid [extracellular space] => H+ [cytosol] + N-(2-Methyl-3-Chlorophenyl)-Anthranilic Acid [cytosol]

418. taurine transport via ABC system, EC 3.6.3.36
   ATP [cytosol] + H2O [cytosol] + Taurine [extracellular space] => ADP [cytosol] + H+ [cytosol] + phosphate [cytosol] + Taurine [cytosol]
   Genes: HMPREF1312_RS03305

419. Glucuronate transport in via proton symport Troglitazone Glucuronide
   H+ [extracellular space] + Troglitazone Glucuronide [extracellular space] => H+ [cytosol] + Troglitazone Glucuronide [cytosol]

420. beta-glucuronidase reaction product export Troglitazone
   Troglitazone [cytosol] => Troglitazone [extracellular space]

421. Tetrahydrofolate secretion
   5,6,7,8-Tetrahydrofolate [cytosol] => 5,6,7,8-Tetrahydrofolate [extracellular space]

422. L-threonine reversible transport via proton symport
   H+ [extracellular space] + L-threonine [extracellular space] <=> H+ [cytosol] + L-threonine [cytosol]

423. beta-glucuronidase reaction product export thiomethyl-sulphoxide-conjugate-acetaminophen
   thiomethyl-sulphoxide-conjugate-acetaminophen [cytosol] => thiomethyl-sulphoxide-conjugate-acetaminophen [extracellular space]

424. beta-glucuronidase reaction product export Tolfenamic Acid 1A
   Tolfenamic Acid 1A [cytosol] => Tolfenamic Acid 1A [extracellular space]

425. beta-glucuronidase reaction product export Tolfenamic Acid 1B
   Tolfenamic Acid 1B [cytosol] => Tolfenamic Acid 1B [extracellular space]

426. beta-glucuronidase reaction product export Tolfenamic Acid 1X
   Tolfenamic Acid 1X [cytosol] => Tolfenamic Acid 1X [extracellular space]

427. beta-glucuronidase reaction product export Tolfenamic Acid 2A
   Tolfenamic Acid 2A [cytosol] => Tolfenamic Acid 2A [extracellular space]

428. beta-glucuronidase reaction product export Tolfenamic Acid 2
   Tolfenamic Acid 2 [cytosol] => Tolfenamic Acid 2 [extracellular space]

429. beta-glucuronidase reaction product export Tolfenamic Acid 3
   Tolfenamic Acid 3 [cytosol] => Tolfenamic Acid 3 [extracellular space]

430. beta-glucuronidase reaction product export Tolfenamic Acid 4
   Tolfenamic Acid 4 [cytosol] => Tolfenamic Acid 4 [extracellular space]

431. Glucuronate transport in via proton symport N-(2-Hydroxymethyl-3-Chlorophenyl)-Anthranilic Acid
   H+ [extracellular space] + N-(2-Hydroxymethyl-3-Chlorophenyl)-Anthranilic Acid [extracellular space] => H+ [cytosol] + N-(2-Hydroxymethyl-3-Chlorophenyl)-Anthranilic Acid [cytosol]

432. Glucuronate transport in via proton symport N-(2-Hydroxymethyl-3-Chloro-4-Hydroxyphenyl)-Anthranilic Acid
   H+ [extracellular space] + N-(2-Hydroxymethyl-3-Chloro-4-Hydroxyphenyl)-Anthranilic Acid [extracellular space] => H+ [cytosol] + N-(2-Hydroxymethyl-3-Chloro-4-Hydroxyphenyl)-Anthranilic Acid [cytosol]

433. Glucuronate transport in via proton symport N-(2-Formyl-3-Chlorophenyl) Anthranilic Acid
   H+ [extracellular space] + N-(2-Formyl-3-Chlorophenyl) Anthranilic Acid [extracellular space] => H+ [cytosol] + N-(2-Formyl-3-Chlorophenyl) Anthranilic Acid [cytosol]

434. Glucuronate transport in via proton symport Tolfenamic Acid M4A
   H+ [extracellular space] + Tolfenamic Acid M4A [extracellular space] => H+ [cytosol] + Tolfenamic Acid M4A [cytosol]

435. Glucuronate transport in via proton symport N-(2-Methyl-3- Chloro-4-Hydroxyphenyl)-Anthranilic Acid
   H+ [extracellular space] + N-(2-Methyl-3- Chloro-4-Hydroxyphenyl)-Anthranilic Acid [extracellular space] => H+ [cytosol] + N-(2-Methyl-3- Chloro-4-Hydroxyphenyl)-Anthranilic Acid [cytosol]

436. Glucuronate transport in via proton symport Tolfenamic Acid M5A
   H+ [extracellular space] + Tolfenamic Acid M5A [extracellular space] => H+ [cytosol] + Tolfenamic Acid M5A [cytosol]

437. Glucuronate transport in via proton symport Tolfenamic Acid M5B
   H+ [extracellular space] + Tolfenamic Acid M5B [extracellular space] => H+ [cytosol] + Tolfenamic Acid M5B [cytosol]

438. Glucuronate transport in via proton symport N-(2-Carboxy-3-Chlorophenyl)-Anthranilic Acid
   H+ [extracellular space] + N-(2-Carboxy-3-Chlorophenyl)-Anthranilic Acid [extracellular space] => H+ [cytosol] + N-(2-Carboxy-3-Chlorophenyl)-Anthranilic Acid [cytosol]

439. Glucuronate transport in via proton symport N-(2-Methyl-3-Chloro-4-Metoxyphenyl)-Anthranilic Acid
   H+ [extracellular space] + N-(2-Methyl-3-Chloro-4-Metoxyphenyl)-Anthranilic Acid [extracellular space] => H+ [cytosol] + N-(2-Methyl-3-Chloro-4-Metoxyphenyl)-Anthranilic Acid [cytosol]

440. beta-glucuronidase reaction product export Tolfenamic Acid
   Tolfenamic Acid [cytosol] => Tolfenamic Acid [extracellular space]

441. Glucuronate transport in via proton symport Telmisartan Glucuronide
   H+ [extracellular space] + Telmisartan Glucuronide [extracellular space] => H+ [cytosol] + Telmisartan Glucuronide [cytosol]

442. beta-glucuronidase reaction product export Telmisartan
   Telmisartan [cytosol] => Telmisartan [extracellular space]

443. beta-glucuronidase reaction product export thiomethyl-conjugate-acetaminophen
   thiomethyl-conjugate-acetaminophen [cytosol] => thiomethyl-conjugate-acetaminophen [extracellular space]

444. Glucuronate transport in via proton symport Tolcapone N-Acetyl Amino Glucuronide
   H+ [extracellular space] + Tolcapone N-Acetyl Amino Glucuronide [extracellular space] => H+ [cytosol] + Tolcapone N-Acetyl Amino Glucuronide [cytosol]

445. beta-glucuronidase reaction product export Tolcapone N-Acetyl Amino Metabolite
   Tolcapone N-Acetyl Amino Metabolite [cytosol] => Tolcapone N-Acetyl Amino Metabolite [extracellular space]

446. Glucuronate transport in via proton symport Tolcapone Amine Glucuronide
   H+ [extracellular space] + Tolcapone Amine Glucuronide [extracellular space] => H+ [cytosol] + Tolcapone Amine Glucuronide [cytosol]

447. beta-glucuronidase reaction product export Tolcapone Amine Derivative
   Tolcapone Amine Derivative [cytosol] => Tolcapone Amine Derivative [extracellular space]

448. Glucuronate transport in via proton symport Tolcapone 3-Beta-D-Glucuronide
   H+ [extracellular space] + Tolcapone 3-Beta-D-Glucuronide [extracellular space] => H+ [cytosol] + Tolcapone 3-Beta-D-Glucuronide [cytosol]

449. beta-glucuronidase reaction product export Tolcapone?è
   Tolcapone [cytosol] => Tolcapone [extracellular space]

450. beta-glucuronidase reaction product export Tempol Hydroxylamine
   Tempol Hydroxylamine [cytosol] => Tempol Hydroxylamine [extracellular space]

451. Glucuronate transport in via proton symport Tempol 1-O-Glucuronide And 4-O-Glucoside
   H+ [extracellular space] + Tempol 1-O-Glucuronide And 4-O-Glucoside [extracellular space] => H+ [cytosol] + Tempol 1-O-Glucuronide And 4-O-Glucoside [cytosol]

452. Glucuronate transport in via proton symport Tempol 4-O-Glucuronide
   H+ [extracellular space] + Tempol 4-O-Glucuronide [extracellular space] => H+ [cytosol] + Tempol 4-O-Glucuronide [cytosol]

453. beta-glucuronidase reaction product export Tempol 4-O-Glucoside
   Tempol 4-O-Glucoside [cytosol] => Tempol 4-O-Glucoside [extracellular space]

454. trehalose transport via PEP:Pyr PTS, EC 2.7.1.69
   Phosphoenolpyruvate [cytosol] + Trehalose [extracellular space] => Pyruvate [cytosol] + alpha,alpha-Trehalose 6-phosphate [cytosol]
   Genes: HMPREF1312_RS04790 and unknown gene and HMPREF1312_RS04795 and unknown gene

455. Glucuronate transport in via proton symport thiomethyl-sulphoxide-acetaminophen-glucuronide
   H+ [extracellular space] + thiomethyl-sulphoxide-acetaminophen-glucuronide [extracellular space] => H+ [cytosol] + thiomethyl-sulphoxide-acetaminophen-glucuronide [cytosol]

456. uracil transport in via proton symport
   H+ [extracellular space] + uracil [extracellular space] => H+ [cytosol] + uracil [cytosol]
   Genes: WP_007055538.1

457. Urea Transport via Facilitate Diffusion
   Urea [extracellular space] <=> Urea [cytosol]

458. L-valine transport via ABC system
   ATP [cytosol] + H2O [cytosol] + L-valine [extracellular space] => ADP [cytosol] + H+ [cytosol] + phosphate [cytosol] + L-valine [cytosol]
   Genes: 1161743.3.2137_24.peg or 1161743.3.2138_25.peg or 1161743.3.2139_26.peg or 1161743.3.2140_23.peg or 1161743.3.2141_22.peg

459. L-valine reversible transport via proton symport
   H+ [extracellular space] + L-valine [extracellular space] <=> H+ [cytosol] + L-valine [cytosol]
   Genes: HMPREF1312_RS01180

460. L-Valine Transport in via Sodium Symport
   Sodium [extracellular space] + L-valine [extracellular space] => Sodium [cytosol] + L-valine [cytosol]
   Genes: 1161743.3.1924_27.peg

461. xanthine transport in via proton symport
   H+ [extracellular space] + Xanthine [extracellular space] <=> H+ [cytosol] + Xanthine [cytosol]
   Genes: 1161743.3.2036.peg

462. Xylotetraose transport via ABC system
   ATP [cytosol] + H2O [cytosol] + Xylooligosaccharide, xylotetraose [extracellular space] => ADP [cytosol] + H+ [cytosol] + phosphate [cytosol] + Xylooligosaccharide, xylotetraose [cytosol]

463. D-xylose transport via ABC system
   ATP [cytosol] + H2O [cytosol] + aldehydo-D-xylose [extracellular space] => ADP [cytosol] + H+ [cytosol] + phosphate [cytosol] + aldehydo-D-xylose [cytosol]

464. D-Xylose Reversible Transport
   aldehydo-D-xylose [extracellular space] <=> aldehydo-D-xylose [cytosol]
   Genes: (HMPREF1312_RS09890 or HMPREF1312_RS09900) or (HMPREF1312_RS02775 and unknown gene)

465. Major Facilitator(MFS) TCDB:2.A.1.14.6
   Chloride [extracellular space] <=> Chloride [cytosol]
   Genes: HMPREF1312_RS06525 or HMPREF1312_RS09260 or WP_007055376.1

466. 7-Aminoclonazepam transport, reversible, hypothetical reaction
   7-Aminoclonazepam [extracellular space] <=> 7-Aminoclonazepam [cytosol]

467. 7-Amino Nitrozepam transport, reversible, hypothetical reaction
   7-Amino Nitrozepam [extracellular space] <=> 7-Amino Nitrozepam [cytosol]

468. Clonazepam transport, reversible, hypothetical reaction
   Clonazepam [extracellular space] <=> Clonazepam [cytosol]

469. Transport of 1,4-Dihydroxy-2-naphthoate, hypothetical reaction
   1,4-Dihydroxy-2-naphthoate [extracellular space] <=> 1,4-Dihydroxy-2-naphthoate [cytosol]

470. Nitrosochloramphenicol transport, reversible, hypothetical reaction
   Nitrosochloramphenicol [extracellular space] <=> Nitrosochloramphenicol [cytosol]

471. Nitrazepam transport, reversible, hypothetical reaction
   Nitrazepam, Benzalin, Neozepam [extracellular space] <=> Nitrazepam, Benzalin, Neozepam [cytosol]

472. Release of B12 by SIMPle Diffusion
   Adenosylcobalamin [cytosol] => Adenosylcobalamin [extracellular space]

473. Transport of Adenosylcobalamin into the Intestine
   Adenosylcobalamin [extracellular space] => Adenosylcobalamin [cytosol]

474. beta-glucuronidase reaction product export Chloramphenicol
   Chloramphenicol [cytosol] => Chloramphenicol [extracellular space]

475. Chloramphenicol transport, reversible, hypothetical reaction
   Chloramphenicol [extracellular space] <=> Chloramphenicol [cytosol]

476. Copper transport via ABC system, EC 3.6.3.4
   ATP [cytosol] + Cu2+ [extracellular space] + H2O [cytosol] => ADP [cytosol] + Cu2+ [cytosol] + H+ [cytosol] + phosphate [cytosol]
   Genes: HMPREF1312_RS04780 or HMPREF1312_RS08705

477. Copper export via ATPase, EC 3.6.3, 3.6.3.4
   ATP [cytosol] + Cu2+ [cytosol] + H2O [cytosol] => ADP [cytosol] + Cu2+ [extracellular space] + H+ [cytosol] + phosphate [cytosol]
   Genes: HMPREF1312_RS04780 or HMPREF1312_RS08705

478. Glucuronate transport in via proton symport Hesperetin 3-O-Glucuronide (Aglycone Of Hesperidin)
   H+ [extracellular space] + Hesperetin 3-O-Glucuronide (Aglycone Of Hesperidin) [extracellular space] => H+ [cytosol] + Hesperetin 3-O-Glucuronide (Aglycone Of Hesperidin) [cytosol]

479. beta-glucuronidase reaction product export Hesperetin 3-O-Glucuronide (Aglycone Of Hesperidin)
   Hesperetin 3-O-Glucuronide (Aglycone Of Hesperidin) [cytosol] => Hesperetin 3-O-Glucuronide (Aglycone Of Hesperidin) [extracellular space]

480. Glucuronate transport in via proton symport Hesperetin 7-O-Glucuronide (Aglycone Of Hesperidin)
   H+ [extracellular space] + Hesperetin 7-O-Glucuronide (Aglycone Of Hesperidin) [extracellular space] => H+ [cytosol] + Hesperetin 7-O-Glucuronide (Aglycone Of Hesperidin) [cytosol]

481. beta-glucuronidase reaction product export Hesperetin 7-O-Glucuronide (Aglycone Of Hesperidin)
   Hesperetin 7-O-Glucuronide (Aglycone Of Hesperidin) [cytosol] => Hesperetin 7-O-Glucuronide (Aglycone Of Hesperidin) [extracellular space]

482. magnesium transport via ABC system, EC 3.6.3.2
   ATP [cytosol] + H2O [cytosol] + magnesium [extracellular space] => ADP [cytosol] + H+ [cytosol] + magnesium [cytosol] + phosphate [cytosol]

483. magnesium transport in/out via permease (no H+)
   magnesium [cytosol] <=> magnesium [extracellular space]
   Genes: WP_007054371.1 or HMPREF1312_RS00905

484. D-ribose transport out via ABC system
   ATP [cytosol] + H2O [cytosol] + D-ribose [cytosol] => ADP [cytosol] + H+ [cytosol] + phosphate [cytosol] + D-ribose [extracellular space]
   Genes: unknown genes and HMPREF1312_RS02965

485. D-ribose transport via ABC system, EC 3.6.3.17
   ATP [cytosol] + H2O [cytosol] + D-ribose [extracellular space] => ADP [cytosol] + H+ [cytosol] + phosphate [cytosol] + D-ribose [cytosol]
   Genes: unknown genes and HMPREF1312_RS02965 and unknown gene

486. thiamine transport via ABC system
   ATP [cytosol] + H2O [cytosol] + Thiamin [extracellular space] => ADP [cytosol] + H+ [cytosol] + phosphate [cytosol] + Thiamin [cytosol]
   Genes: 1161743.3.1480_24.peg

487. Thiamine export via diffusion
   Thiamin [cytosol] => Thiamin [extracellular space]

488. Glucuronate transport in via proton symport N-(2-Methyl-3-Chloro-5-Hydroxyphenyl)-Anthranilic Acid
   H+ [extracellular space] + N-(2-Methyl-3-Chloro-5-Hydroxyphenyl)-Anthranilic Acid [extracellular space] => H+ [cytosol] + N-(2-Methyl-3-Chloro-5-Hydroxyphenyl)-Anthranilic Acid [cytosol]

489. beta-glucuronidase reaction product export N-(2-Methyl-3-Chloro-5-Hydroxyphenyl)-Anthranilic Acid
   N-(2-Methyl-3-Chloro-5-Hydroxyphenyl)-Anthranilic Acid [cytosol] => N-(2-Methyl-3-Chloro-5-Hydroxyphenyl)-Anthranilic Acid [extracellular space]

Subsystem: Transport, extracellular